KBase model GCF_000026505.1: Arginine and proline metabolism
Organism: Lacticaseibacillus rhamnosus GG
11 reactions and 8 genes.
The model file names no subsystems; reactions are grouped by the subsystem or pathway that their identifiers have in BiGG, VMH, KEGG or MetaCyc, so a group may be only a fragment of its pathway.

1. ATP:L-glutamate 5-phosphotransferase (rxn00179_c0), EC 2.7.2.11
   ATP + L-Glutamate <=> ADP + L-Glutamyl 5-phosphate  (cytosol)
   Genes: LGG_RS11330

2. L-glutamate-5-semialdehyde:NADP+ 5-oxidoreductase (phosphorylating) (rxn02373_c0), EC 1.2.1.41
   NADPH + H+ + L-Glutamyl 5-phosphate => NADP + Phosphate + L-Glutamate5-semialdehyde  (cytosol)
   Genes: LGG_RS11325

3. L-glutamate 5-semialdehyde dehydratase (spontaneous) (rxn02374_c0)
   L-Glutamate5-semialdehyde => H2O + H+ + 1-Pyrroline-5-carboxylate  (cytosol)

4. L-Proline:NADP+ 5-oxidoreductase (rxn00931_c0), EC 1.5.1.2
   NADP + L-Proline <=> NADPH + 2 H+ + 1-Pyrroline-5-carboxylate  (cytosol)
   Genes: LGG_RS08960

5. L-Proline:NAD+ 5-oxidoreductase (rxn00929_c0), EC 1.5.1.2
   NAD + L-Proline <=> NADH + 2 H+ + 1-Pyrroline-5-carboxylate  (cytosol)
   Genes: LGG_RS08960

6. L-Ornithine:2-oxo-acid aminotransferase (rxn00467_c0), EC 2.6.1.13
   L-Glutamate + L-Glutamate5-semialdehyde => 2-Oxoglutarate + Ornithine  (cytosol)

7. L-ornithine carboxy-lyase (putrescine-forming) (rxn00470_c0), EC 4.1.1.17
   Ornithine + H+ => CO2 + Putrescine  (cytosol)
   Genes: LGG_RS08165

8. N2-Acetyl-L-ornithine amidohydrolase (rxn00469_c0), EC 3.5.1.14, 3.5.1.16
   H2O + N-Acetylornithine <=> Acetate + Ornithine  (cytosol)
   Genes: LGG_RS08875 and LGG_RS05725

9. Carbamoyl-phosphate:L-ornithine carbamoyltransferase (rxn01019_c0), EC 2.1.3.3
   Ornithine + Carbamoylphosphate => Phosphate + H+ + Citrulline  (cytosol)

10. Acetyl-CoA:L-glutamate N-acetyltransferase (rxn00192_c0), EC 2.3.1.1
   Acetyl-CoA + L-Glutamate => CoA + H+ + N-Acetyl-L-glutamate  (cytosol)
   Genes: LGG_RS01725

11. 4-Guanidinobutanamide amidohydrolase (rxn02275_c0), EC 3.5.1.4
   H2O + 4-Guanidinobutanamide => NH3 + 4-Guanidinobutanoate  (cytosol)
   Genes: LGG_RS14005